# Cardiolipin Biosynthesis CL(i-12:0/i-13:0/a-17:0/a-13:0) (SMP0051441, PW052349)

Organism: Homo sapiens
Category: Metabolite Pathway / Disease

## Summary
Cardiolipin (CL) is an important component of the inner mitochondrial membrane where it constitutes about 20% of the total lipid composition. It is essential for the optimal function of numerous enzymes that are involved in mitochondrial energy metabolism. (Wikipedia) Cardiolipin biosynthesis occurs mainly in the mitochondria, but there also exists an alternative synthesis route for CDP-diacylglycerol that takes place in the endoplasmic reticulum. This second route may supplement this pathway. All membrane-localized enzymes are coloured dark green in the image. First, dihydroxyacetone phosphate (or glycerone phosphate) from glycolysis is used by the cytosolic enzyme glycerol-3-phosphate dehydrogenase [NAD(+)] to synthesize sn-glycerol 3-phosphate. Second, the mitochondrial outer membrane enzyme glycerol-3-phosphate acyltransferase esterifies an acyl-group to the sn-1 position of sn-glycerol 3-phosphate to form 1-acyl-sn-glycerol 3-phosphate (lysophosphatidic acid or LPA). Third, the enzyme 1-acyl-sn-glycerol-3-phosphate acyltransferase converts LPA into phosphatidic acid (PA or 1,2-diacyl-sn-glycerol 3-phosphate) by esterifying an acyl-group to the sn-2 position of the glycerol backbone. PA is then transferred to the inner mitochondrial membrane to continue cardiolipin synthesis. Fourth, magnesium-dependent phosphatidate cytidylyltransferase catalyzes the conversion of PA into CDP-diacylglycerol. Fifth, CDP-diacylglycerol--glycerol-3-phosphate 3-phosphatidyltransferase synthesizes phosphatidylglycerophosphate (PGP). Sixth, phosphatidylglycerophosphatase and protein-tyrosine phosphatase dephosphorylates PGP to form phosphatidylglycerol (PG). Last, cardiolipin synthase catalyzes the synthesis of cardiolipin by transferring a phosphatidyl group from a second CDP-diacylglycerol to PG. It requires a divalent metal cation cofactor. Newly synthesized cardiolipins undergo remodeling, a process carried out by the enzyme tafazzin. A mutated tafazzin gene disrupts this post-synthetic remodeling and causes Barth syndrome (BTHS), an X-linked human disease (PMID: 16973164). BTHS patients seem to lack acyl specificity and consequently, many potential cardiolipin species can exist (PMID: 16226238).

## Steps
1. NADH + Dihydroxyacetone phosphate + Hydrogen Ion => NAD + Glycerol 3-phosphate; enzyme: Glycerol-3-phosphate dehydrogenase [NAD(+)], cytoplasmic (GPD1)
2. Isododecanoyl-CoA + Glycerol 3-phosphate => Coenzyme A + LPA(i-12:0/0:0); enzyme: Glycerol-3-phosphate acyltransferase 1, mitochondrial (GPAM)
3. LPA(i-12:0/0:0) + Isotridecanoyl-CoA => PA(i-12:0/i-13:0) + Coenzyme A; enzyme: 1-acyl-sn-glycerol-3-phosphate acyltransferase epsilon (AGPAT5)
4. PA(i-12:0/i-13:0) + Cytidine triphosphate => Pyrophosphate + CDP-DG(i-12:0/i-13:0); enzyme: Phosphatidate cytidylyltransferase 2 (CDS2); EC 2.7.7.41
5. CDP-DG(i-12:0/i-13:0) + Glycerol 3-phosphate => Cytidine monophosphate + PGP(i-12:0/i-13:0); enzyme: CDP-diacylglycerol--glycerol-3-phosphate 3-phosphatidyltransferase, mitochondrial (PGS1); EC 2.7.8.5
6. Water + PGP(i-12:0/i-13:0) => PG(i-12:0/i-13:0) + Phosphate; enzyme: Phosphatidylglycerophosphatase and protein-tyrosine phosphatase 1 (PTPMT1)
7. PG(i-12:0/i-13:0) + CDP-DG(a-17:0/a-13:0) => Cytidine monophosphate + CL(i-12:0/i-13:0/a-17:0/a-13:0); enzyme: Cardiolipin synthase (CRLS1)

## Linked pathways
Glycolysis via Dihydroxyacetone phosphate

## Proteins
Phosphatidate cytidylyltransferase 2 (CDS2, O95674); Cardiolipin synthase (CRLS1, Q9UJA2); CDP-diacylglycerol--glycerol-3-phosphate 3-phosphatidyltransferase, mitochondrial (PGS1, Q32NB8); Glycerol-3-phosphate acyltransferase 1, mitochondrial (GPAM, Q9HCL2); Glycerol-3-phosphate dehydrogenase [NAD(+)], cytoplasmic (GPD1, P21695); Phosphatidylglycerophosphatase and protein-tyrosine phosphatase 1 (PTPMT1, Q8WUK0); 1-acyl-sn-glycerol-3-phosphate acyltransferase epsilon (AGPAT5, Q9NUQ2)

## Metabolites
CDP-DG(a-17:0/a-13:0); CDP-DG(i-12:0/i-13:0); CL(i-12:0/i-13:0/a-17:0/a-13:0); Coenzyme A; Cytidine monophosphate; Cytidine triphosphate; Dihydroxyacetone phosphate; Glycerol 3-phosphate; Hydrogen Ion; Isododecanoyl-CoA; Isotridecanoyl-CoA; LPA(i-12:0/0:0); NAD; NADH; PA(i-12:0/i-13:0); PG(i-12:0/i-13:0); PGP(i-12:0/i-13:0); Phosphate; Pyrophosphate; Water

## References
PMID 16678169, PMID 21173190, PMID 22409430, PMID 18238778, PMID 16460752, PMID 24549054, PMID 7772607, PMID 14702039, PMID 17974005